One subsystem of AGORA2 Escherichia coli P0304816 15, a genome-scale metabolic model of Escherichia coli P0304816 15, version 2.01: 25 reactions and 32 genes.

1. aconitase (half-reaction A, Citrate hydro-lyase), EC 4.2.1.3
   Citrate ⇌ cis-Aconitate + H2O  (cytosol)
   Genes: ECP030481615_RS00410 or (ECP030481615_RS07200 and ECP030481615_RS07200)

2. aconitase (half-reaction B, Isocitrate hydro-lyase), EC 4.2.1.3
   cis-Aconitate + H2O ⇌ Isocitrate  (cytosol)
   Genes: ECP030481615_RS00410 or (ECP030481615_RS07200 and ECP030481615_RS07200)

3. isocitrate dehydrogenase NAD irreversible
   Isocitrate + NAD+ → 2-Oxoglutarate + CO2 + NADH  (cytosol)

4. 2-oxoglutarate dehydrogenase, EC 1.2.4.2
   2-Oxoglutarate + H+ + Thiamine diphosphate → 3-Carboxy-1-hydroxypropyl-ThPP + CO2  (cytosol)
   Genes: 1116191.3.744_11.peg or 1116191.3.745_12.peg or 1116191.3.80_13.peg

5. 3-Carboxy-1-hydroxypropyl-ThPP:lipoamide, EC 1.2.4.2
   3-Carboxy-1-hydroxypropyl-ThPP + lipoamide ⇌ S-Succinyldihydrolipoamide + Thiamine diphosphate  (cytosol)
   Genes: 1116191.3.744_11.peg or 1116191.3.745_12.peg or 1116191.3.80_13.peg

6. Isocitrate Dehydrogenase (NADP), EC 1.1.1.42
   Isocitrate + NADP+ → 2-Oxoglutarate + CO2 + NADPH  (cytosol)
   Genes: 1116191.3.1297_7.peg

7. Isocitrate lyase, EC 4.1.3.1
   Isocitrate → glyoxylate + Succinate  (cytosol)
   Genes: 1116191.3.4290_41.peg

8. succinate dehydrogenase
   FAD + Succinate → FADH2 + Fumarate  (cytosol)

9. fumarate reductase, EC 1.3.99.1
   Fumarate + Menaquinol 8 → Menaquinone 8 + Succinate  (cytosol)
   Genes: 1116191.3.4449_26.peg or 1116191.3.4450_24.peg

10. Malate dehydrogenase (menaquinone 8 as acceptor), EC 1.1.5.4
   L-malate + Menaquinone 8 → Menaquinol 8 + Oxaloacetate  (cytosol)
   Genes: 1116191.3.2352_40.peg

11. Malate Dehydrogenase, EC 1.1.1.299, 1.1.1.37
   L-malate + NAD+ ⇌ H+ + NADH + Oxaloacetate  (cytosol)
   Genes: 1116191.3.3529_38.peg

12. Oxaloacetate synthase, reversible, EC 2.3.3.1, 2.3.3.3, 4.1.3.7
   Citrate + CoA + H+ ⇌ Acetyl-CoA + H2O + Oxaloacetate  (cytosol)
   Genes: 1116191.3.738.peg

13. phosphoenolpyruvate carboxykinase, EC 4.1.1.49
   ATP + Oxaloacetate → ADP + CO2 + Phosphoenolpyruvate  (cytosol)

14. succinate dehydrogenase (irreversible) (menaquinone8)
   Menaquinone 8 + Succinate → Fumarate + Menaquinol 8  (cytosol)
   Genes: 1116191.3.740_29.peg or 1116191.3.741_33.peg

15. fumarate reductase, EC 1.3.99.1
   2-Demethylmenaquinol 8 + Fumarate → 2-Demethylmenaquinone 8 + Succinate  (cytosol)
   Genes: 1116191.3.4449_26.peg or 1116191.3.4450_24.peg

16. succinate dehydrogenase (irreversible), EC 1.3.5.2
   Ubiquinone-8 + Succinate → Fumarate + Ubiquinol-8  (cytosol)
   Genes: 1116191.3.740_29.peg or 1116191.3.741_33.peg

17. fumarate reductase, EC 1.3.99.1
   Fumarate + Ubiquinol-8 → Ubiquinone-8 + Succinate  (cytosol)

18. succinyl-CoA synthetase (ADP-forming), EC 6.2.1.5
   ATP + CoA + Succinate ⇌ ADP + phosphate + Succinyl-CoA  (cytosol)
   Genes: 1116191.3.746_21.peg or 1116191.3.747_20.peg

19. succinyl-CoA:enzyme N6-(dihydrolipoyl)lysine S-succinyltransferase, irreversible
   dihydrolipoamide + Succinyl-CoA → S-Succinyldihydrolipoamide + CoA  (cytosol)
   Genes: 1116191.3.744_11.peg or 1116191.3.745_12.peg or 1116191.3.80_13.peg

20. Fumarase, EC 4.2.1.2
   Fumarate + H2O ⇌ L-malate  (cytosol)
   Genes: 1116191.3.1740_36.peg or 1116191.3.1741_34.peg or 1116191.3.4416_35.peg or 1116191.3.4435_36.peg

21. (S)-Malate:FAD oxidoreductase, irreversible
   FAD + L-malate → FADH2 + Oxaloacetate  (cytosol)
   Genes: ECP030481615_RS11935

22. Malate dehydrogenase (ubiquinone 8 as acceptor), EC 1.1.5.4
   L-malate + Ubiquinone-8 → Oxaloacetate + Ubiquinol-8  (cytosol)
   Genes: 1116191.3.2352_40.peg

23. malic enzyme (NAD), EC 1.1.1.38
   L-malate + NAD+ → CO2 + NADH + Pyruvate  (cytosol)
   Genes: ECP030481615_RS02655

24. Citrate Lyase, EC 4.1.3.6
   Citrate → Acetate + Oxaloacetate  (cytosol)
   Genes: ECP030481615_RS03160 or ECP030481615_RS03155 or ECP030481615_RS03165

25. succinate dehyrdogenase, EC 1.3.99.1
   FADH2 + Ubiquinone-8 ⇌ FAD + Ubiquinol-8  (cytosol)
   Genes: ((ECP030481615_RS03705 or ECP030481615_RS22570) and (ECP030481615_RS03700 or ECP030481615_RS22830 or ECP030481615_RS22575)) or ECP030481615_RS03690 or ECP030481615_RS03695

Genes: 1116191.3.744_11.peg, 1116191.3.745_12.peg, 1116191.3.80_13.peg, ECP030481615_RS00410, ECP030481615_RS07200, ECP030481615_RS03160, ECP030481615_RS03155, ECP030481615_RS03165, 1116191.3.4449_26.peg, 1116191.3.4450_24.peg, 1116191.3.1740_36.peg, 1116191.3.1741_34.peg, 1116191.3.4416_35.peg, 1116191.3.4435_36.peg, 1116191.3.1297_7.peg, 1116191.3.4290_41.peg, ECP030481615_RS11935, 1116191.3.3529_38.peg, 1116191.3.2352_40.peg, ECP030481615_RS02655, 1116191.3.738.peg, ECP030481615_RS03705, ECP030481615_RS22570, ECP030481615_RS03700, ECP030481615_RS22830, ECP030481615_RS22575, ECP030481615_RS03690, ECP030481615_RS03695, 1116191.3.740_29.peg, 1116191.3.741_33.peg, 1116191.3.746_21.peg, 1116191.3.747_20.peg

Subsystem: Citric acid cycle